AGORA2 Helicobacter pylori HP260AFi: Glycerophospholipid metabolism (part 2 of 2)
Organism: Helicobacter pylori HP260AFi
148 reactions and 32 genes.
Reactions are grouped by the subsystem they have in other AGORA2 strains.

75. anteisopentadecanoyl-CDPdiacylglycerolsn-glycerol-3-phosphate 3-phosphatidyltransferase (PGSAAI15), EC 2.7.8.5
   CDP-1,2-dianteisopentadecanoylglycerol (12-methyl-tetradecanoyl, anteiso-C15) + Glycerol 3-phosphate => CMP + proton + Phosphatidylglycerophosphate (12-methyl-tetradecanoyl, anteiso-C15)  (cytoplasm)
   Genes: HMPREF1448_RS0102190 or WP_025448810.1

76. anteisopentadecanoyl-Phosphatidylglycerophosphate phosphohydrolase (PGPPAI15), EC 3.1.3.27
   Water + Phosphatidylglycerophosphate (12-methyl-tetradecanoyl, anteiso-C15) => Phosphatidylglycerol (12-methyl-tetradecanoyl, anteiso-C15) + hydrogenphosphate  (cytoplasm)
   Genes: WP_001952643.1 or HMPREF1448_RS08690

77. anteisopentadecanoyl-CDPdiacylglycerol-serine O-phosphatidyltransferase (PSSAAI15), EC 2.7.8.8
   CDP-1,2-dianteisopentadecanoylglycerol (12-methyl-tetradecanoyl, anteiso-C15) + L-serine => CMP + proton + Phosphatidylserine (12-methyl-tetradecanoyl, anteiso-C15)  (cytoplasm)
   Genes: WP_001122222.1 or HMPREF1448_RS07665

78. anteisopentadecanoyl-phosphatidylserine decarboxylase (PSDAI15), EC 4.1.1.65
   proton + Phosphatidylserine (12-methyl-tetradecanoyl, anteiso-C15) => Carbon dioxide + Phosphatidylethanolamine (12-methyl-tetradecanoyl, anteiso-C15)  (cytoplasm)
   Genes: WP_001951966.1

79. anteisopentadecanoyl-glycerol-3-phosphate O-acyltransferase (G3PATAI15), EC 2.3.1.15
   fa4coa,Anteiso-C15:0 CoA Anteisopentadecanoyl-CoA + Glycerol 3-phosphate + proton => 1-anteisopentadecanoyl-sn-glycerol 3-phosphate (12-methyl-tetradecanoyl, anteiso-C15) + Coenzyme A  (cytoplasm)
   Genes: WP_025448777.1 or (HMPREF1448_RS06565 and HMPREF1448_RS06080)

80. anteisoheptadecanoyl-1-acylglycerol-3-phosphate O-acyltransferase (ACOAAGPATAI17), EC 2.3.1.51
   1-anteisoheptadecanoyl-sn-glycerol 3-phosphate (14-methyl-hexadecanoyl, anteiso-C17) + fa12coa,Anteiso-C17:0 CoA Anteisoheptadecanoyl-CoA => Coenzyme A + 1,2-dianteisoheptadecanoyl-sn-glycerol 3-phosphate (14-methyl-hexadecanoyl, anteiso-C17)  (cytoplasm)
   Genes: WP_000841244.1 or HMPREF1448_RS09580

81. anteisoheptadecanoyl-phosphatidate cytidylyltransferase (DASYNAI17), EC 2.7.7.41
   CTP + proton + 1,2-dianteisoheptadecanoyl-sn-glycerol 3-phosphate (14-methyl-hexadecanoyl, anteiso-C17) => CDP-1,2-dianteisoheptadecanoylglycerol (14-methyl-hexadecanoyl, anteiso-C17) + Diphosphate  (cytoplasm)
   Genes: WP_000656951.1 or HMPREF1448_RS06495

82. anteisoheptadecanoyl-CDPdiacylglycerolsn-glycerol-3-phosphate 3-phosphatidyltransferase (PGSAAI17), EC 2.7.8.5
   CDP-1,2-dianteisoheptadecanoylglycerol (14-methyl-hexadecanoyl, anteiso-C17) + Glycerol 3-phosphate => CMP + proton + Phosphatidylglycerophosphate (14-methyl-hexadecanoyl, anteiso-C17)  (cytoplasm)
   Genes: HMPREF1448_RS0102190 or WP_025448810.1

83. anteisoheptadecanoyl-Phosphatidylglycerophosphate phosphohydrolase (PGPPAI17), EC 3.1.3.27
   Water + Phosphatidylglycerophosphate (14-methyl-hexadecanoyl, anteiso-C17) => Phosphatidylglycerol (14-methyl-hexadecanoyl, anteiso-C17) + hydrogenphosphate  (cytoplasm)
   Genes: WP_001952643.1 or HMPREF1448_RS08690

84. anteisoheptadecanoyl-CDPdiacylglycerol-serine O-phosphatidyltransferase (PSSAAI17), EC 2.7.8.8
   CDP-1,2-dianteisoheptadecanoylglycerol (14-methyl-hexadecanoyl, anteiso-C17) + L-serine => CMP + proton + Phosphatidylserine (14-methyl-hexadecanoyl, anteiso-C17)  (cytoplasm)
   Genes: WP_001122222.1 or HMPREF1448_RS07665

85. anteisoheptadecanoyl-phosphatidylserine decarboxylase (PSDAI17), EC 4.1.1.65
   proton + Phosphatidylserine (14-methyl-hexadecanoyl, anteiso-C17) => Carbon dioxide + Phosphatidylethanolamine (14-methyl-hexadecanoyl, anteiso-C17)  (cytoplasm)
   Genes: WP_001951966.1

86. anteisoheptadecanoyl-glycerol-3-phosphate O-acyltransferase (G3PATAI17), EC 2.3.1.15
   fa12coa,Anteiso-C17:0 CoA Anteisoheptadecanoyl-CoA + Glycerol 3-phosphate => 1-anteisoheptadecanoyl-sn-glycerol 3-phosphate (14-methyl-hexadecanoyl, anteiso-C17) + Coenzyme A  (cytoplasm)
   Genes: WP_025448777.1 or (HMPREF1448_RS06565 and HMPREF1448_RS06080)

87. N-Acyl-L-amino-acid amidohydrolase (ALAAH)
   N-Acyl-L-amino acid + Water <=> R total + proton + L-2-Amino acid  (cytoplasm)
   Genes: WP_001952880.1

88. 6-carboxyhexanoate-CoA ligase (CHCOAL), EC 6.2.1.14
   ATP + Coenzyme A + Pimelate => AMP + Pimeloyl-CoA + Diphosphate  (cytoplasm)

89. Choline dehydrogenase (NADP) (CHOLDH)
   Choline + Nicotinamide adenine dinucleotide phosphate <=> betaine aldehyde + proton + Nicotinamide adenine dinucleotide phosphate - reduced  (cytoplasm)
   Genes: HMPREF1448_RS09690 or HMPREF1448_RS09965

90. diacylglycerol kinase (n-C12:0) (DAGK120), EC 2.7.1.107
   1,2-Diacyl-sn-glycerol (didodecanoyl, n-C12:0) + ATP => ADP + proton + 1,2-didodecanoyl-sn-glycerol 3-phosphate  (cytoplasm)
   Genes: WP_001279217.1 or HMPREF1448_RS05700

91. CDP-diacylglycerol synthetase (n-C12:0) (DASYN120), EC 2.7.7.41
   CTP + proton + 1,2-didodecanoyl-sn-glycerol 3-phosphate => CDP-1,2-didodecanoylglycerol + Diphosphate  (cytoplasm)
   Genes: HMPREF1448_RS06495 or WP_000656951.1

92. CDP-Diacylglycerol pyrophostatase (n-C12:0) (CDAPPA120), EC 3.6.1.26
   CDP-1,2-didodecanoylglycerol + Water => CMP + 2 proton + 1,2-didodecanoyl-sn-glycerol 3-phosphate  (cytoplasm)
   Genes: HMPREF1448_RS04755

93. Phosphatidylglycerol synthase (n-C12:0) (PGSA120), EC 2.7.8.5
   CDP-1,2-didodecanoylglycerol + Glycerol 3-phosphate => CMP + proton + Phosphatidylglycerophosphate (didodecanoyl, n-C12:0)  (cytoplasm)
   Genes: HMPREF1448_RS0102190 or WP_025448810.1

94. phosphatidylglycerol phosphate phosphatase (n-C14:0) (PGPP120), EC 3.1.3.27
   Water + Phosphatidylglycerophosphate (didodecanoyl, n-C12:0) => Phosphatidylglycerol (didodecanoyl, n-C12:0) + hydrogenphosphate  (cytoplasm)
   Genes: WP_001952643.1 or HMPREF1448_RS08690

95. Phosphatidylserine syntase (n-C12:0) (PSSA120), EC 2.7.8.8
   CDP-1,2-didodecanoylglycerol + L-serine => CMP + proton + phosphatidylserine (didodecanoyl, n-C12:0)  (cytoplasm)
   Genes: WP_001122222.1 or HMPREF1448_RS07665

96. Phosphatidylserine decarboxylase (n-C12:0) (PSD120), EC 4.1.1.65
   proton + phosphatidylserine (didodecanoyl, n-C12:0) => Carbon dioxide + phosphatidylethanolamine (didodecanoyl, n-C12:0)  (cytoplasm)
   Genes: WP_001951966.1

97. diacylglycerol kinase (n-C14:0) (DAGK140), EC 2.7.1.107
   1,2-Diacyl-sn-glycerol (ditetradecanoyl, n-C14:0) + ATP => ADP + proton + 1,2-ditetradecanoyl-sn-glycerol 3-phosphate  (cytoplasm)
   Genes: HMPREF1448_RS05700 or WP_001279217.1

98. diacylglycerol kinase (n-C14:1) (DAGK141), EC 2.7.1.107
   1,2-Diacyl-sn-glycerol (ditetradec-7-enoyl, n-C14:1) + ATP => ADP + proton + 1,2-ditetradec-7-enoyl-sn-glycerol 3-phosphate  (cytoplasm)
   Genes: HMPREF1448_RS05700 or WP_001279217.1

99. CDP-diacylglycerol synthetase (n-C14:1) (DASYN141), EC 2.7.7.41
   CTP + proton + 1,2-ditetradec-7-enoyl-sn-glycerol 3-phosphate => CDP-1,2-ditetradec-7-enoylglycerol + Diphosphate  (cytoplasm)
   Genes: HMPREF1448_RS06495 or WP_000656951.1

100. CDP-Diacylglycerol pyrophostatase (n-C14:1) (CDAPPA141), EC 3.6.1.26
   CDP-1,2-ditetradec-7-enoylglycerol + Water => CMP + 2 proton + 1,2-ditetradec-7-enoyl-sn-glycerol 3-phosphate  (cytoplasm)
   Genes: HMPREF1448_RS04755

101. Phosphatidylglycerol synthase (n-C14:1) (PGSA141), EC 2.7.8.5
   CDP-1,2-ditetradec-7-enoylglycerol + Glycerol 3-phosphate => CMP + proton + Phosphatidylglycerophosphate (ditetradec-7-enoyl, n-C14:1)  (cytoplasm)
   Genes: WP_025448810.1 or HMPREF1448_RS0102190

102. phosphatidylglycerol phosphate phosphatase (n-C14:1) (PGPP141), EC 3.1.3.27
   Water + Phosphatidylglycerophosphate (ditetradec-7-enoyl, n-C14:1) => Phosphatidylglycerol (ditetradec-7-enoyl, n-C14:1) + hydrogenphosphate  (cytoplasm)
   Genes: WP_001952643.1 or HMPREF1448_RS08690

103. Phosphatidylserine syntase (n-C14:1) (PSSA141), EC 2.7.8.8
   CDP-1,2-ditetradec-7-enoylglycerol + L-serine => CMP + proton + phosphatidylserine (ditetradec-7-enoyl, n-C14:1)  (cytoplasm)
   Genes: WP_001122222.1 or HMPREF1448_RS07665

104. Phosphatidylserine decarboxylase (n-C14:1) (PSD141), EC 4.1.1.65
   proton + phosphatidylserine (ditetradec-7-enoyl, n-C14:1) => Carbon dioxide + phosphatidylethanolamine (ditetradec-7-enoyl, n-C14:1)  (cytoplasm)
   Genes: WP_001951966.1

105. diacylglycerol kinase (n-C16:0) (DAGK160), EC 2.7.1.107
   1,2-Diacyl-sn-glycerol (dihexadecanoyl, n-C16:0) + ATP => ADP + proton + 1,2-dihexadecanoyl-sn-glycerol 3-phosphate  (cytoplasm)
   Genes: HMPREF1448_RS05700 or WP_001279217.1

106. diacylglycerol kinase (n-C16:1) (DAGK161), EC 2.7.1.107
   1,2-Diacyl-sn-glycerol (dihexadec-9-enoyl, n-C16:1) + ATP => ADP + proton + 1,2-dihexadec-9-enoyl-sn-glycerol 3-phosphate  (cytoplasm)
   Genes: WP_001279217.1 or HMPREF1448_RS05700

107. CDP-diacylglycerol synthetase (n-C16:1) (DASYN161), EC 2.7.7.41
   CTP + proton + 1,2-dihexadec-9-enoyl-sn-glycerol 3-phosphate => CDP-1,2-dihexadec-9-enoylglycerol + Diphosphate  (cytoplasm)
   Genes: WP_000656951.1 or HMPREF1448_RS06495

108. CDP-Diacylglycerol pyrophostatase (n-C16:1) (CDAPPA161), EC 3.6.1.26
   CDP-1,2-dihexadec-9-enoylglycerol + Water => CMP + 2 proton + 1,2-dihexadec-9-enoyl-sn-glycerol 3-phosphate  (cytoplasm)
   Genes: HMPREF1448_RS04755

109. Phosphatidylglycerol synthase (n-C16:1) (PGSA161), EC 2.7.8.5
   CDP-1,2-dihexadec-9-enoylglycerol + Glycerol 3-phosphate => CMP + proton + Phosphatidylglycerophosphate (dihexadec-9-enoyl, n-C16:1)  (cytoplasm)
   Genes: HMPREF1448_RS0102190 or WP_025448810.1

110. phosphatidylglycerol phosphate phosphatase (n-C16:1) (PGPP161), EC 3.1.3.27
   Water + Phosphatidylglycerophosphate (dihexadec-9-enoyl, n-C16:1) => Phosphatidylglycerol (dihexadec-9-enoyl, n-C16:1) + hydrogenphosphate  (cytoplasm)
   Genes: HMPREF1448_RS08690 or WP_001952643.1

111. Phosphatidylserine syntase (n-C16:1) (PSSA161), EC 2.7.8.8
   CDP-1,2-dihexadec-9-enoylglycerol + L-serine => CMP + proton + phosphatidylserine (dihexadec-9-enoyl, n-C16:1)  (cytoplasm)
   Genes: HMPREF1448_RS07665 or WP_001122222.1

112. Phosphatidylserine decarboxylase (n-C16:1) (PSD161), EC 4.1.1.65
   proton + phosphatidylserine (dihexadec-9-enoyl, n-C16:1) => Carbon dioxide + phosphatidylethanolamine (dihexadec-9enoyl, n-C16:1)  (cytoplasm)
   Genes: WP_001951966.1

113. diacylglycerol kinase (n-C18:0) (DAGK180), EC 2.7.1.107
   1,2-Diacyl-sn-glycerol (dioctadecanoyl, n-C18:0) + ATP => ADP + proton + 1,2-dioctadecanoyl-sn-glycerol 3-phosphate  (cytoplasm)
   Genes: WP_001279217.1 or HMPREF1448_RS05700

114. diacylglycerol kinase (n-C18:1) (DAGK181), EC 2.7.1.107
   1,2-Diacyl-sn-glycerol (dioctadec-11-enoyl, n-C18:1) + ATP => ADP + proton + 1,2-dioctadec-11-enoyl-sn-glycerol 3-phosphate  (cytoplasm)
   Genes: HMPREF1448_RS05700 or WP_001279217.1

115. CDP-diacylglycerol synthetase (n-C18:1) (DASYN181), EC 2.7.7.41
   CTP + proton + 1,2-dioctadec-11-enoyl-sn-glycerol 3-phosphate => CDP-1,2-dioctadec-11-enoylglycerol + Diphosphate  (cytoplasm)
   Genes: WP_000656951.1 or HMPREF1448_RS06495

116. CDP-Diacylglycerol pyrophostatase (n-C18:1) (CDAPPA181), EC 3.6.1.26
   CDP-1,2-dioctadec-11-enoylglycerol + Water => CMP + 2 proton + 1,2-dioctadec-11-enoyl-sn-glycerol 3-phosphate  (cytoplasm)
   Genes: HMPREF1448_RS04755

117. Phosphatidylglycerol synthase (n-C18:1) (PGSA181), EC 2.7.8.5
   CDP-1,2-dioctadec-11-enoylglycerol + Glycerol 3-phosphate => CMP + proton + Phosphatidylglycerophosphate (dioctadec-11-enoyl, n-C18:1)  (cytoplasm)
   Genes: WP_025448810.1 or HMPREF1448_RS0102190

118. phosphatidylglycerol phosphate phosphatase (n-C18:1) (PGPP181), EC 3.1.3.27
   Water + Phosphatidylglycerophosphate (dioctadec-11-enoyl, n-C18:1) => Phosphatidylglycerol (dioctadec-11-enoyl, n-C18:1) + hydrogenphosphate  (cytoplasm)
   Genes: WP_001952643.1 or HMPREF1448_RS08690

119. Phosphatidylserine syntase (n-C18:1) (PSSA181), EC 2.7.8.8
   CDP-1,2-dioctadec-11-enoylglycerol + L-serine => CMP + proton + phosphatidylserine (dioctadec-11-enoyl, n-C18:1)  (cytoplasm)
   Genes: WP_001122222.1 or HMPREF1448_RS07665

120. Phosphatidylserine decarboxylase (n-C18:1) (PSD181), EC 4.1.1.65
   proton + phosphatidylserine (dioctadec-11-enoyl, n-C18:1) => Carbon dioxide + phosphatidylethanolamine (dioctadec-11-enoyl, n-C18:1)  (cytoplasm)
   Genes: WP_001951966.1

121. Ethanolamine-Phosphate Cytidylyltransferase (EPCTX), EC 2.7.7.14
   (2-Aminoethyl)phosphonate + CTP + proton => CMP-2-aminoethylphosphonate + Diphosphate  (cytoplasm)
   Genes: HMPREF1448_RS03210

122. glycerol-3-phosphate acyltransferase (C12:0) (G3PAT120), EC 2.3.1.15
   Dodecanoyl-ACP (n-C12:0ACP) + Glycerol 3-phosphate => 1-acyl-sn-glycerol 3-phosphate(2-) + acyl carrier protein  (cytoplasm)
   Genes: WP_025448777.1 or (HMPREF1448_RS06565 and HMPREF1448_RS06080)

123. 1-tetradecanoyl-sn-glycerol 3-phosphate O-acyltransferase (n-C12:0) (AGPAT120), EC 2.3.1.51
   1-acyl-sn-glycerol 3-phosphate(2-) + Dodecanoyl-ACP (n-C12:0ACP) => acyl carrier protein + 1,2-didodecanoyl-sn-glycerol 3-phosphate  (cytoplasm)
   Genes: WP_000841244.1 or HMPREF1448_RS09580

124. glycerol-3-phosphate acyltransferase (C14:0) (G3PAT140), EC 2.3.1.15
   Glycerol 3-phosphate + Myristoyl-ACP (n-C14:0ACP) => 1-tetradecanoyl-sn-glycerol 3-phosphate + acyl carrier protein  (cytoplasm)
   Genes: WP_025448777.1 or (HMPREF1448_RS06565 and HMPREF1448_RS06080)

125. 1-tetradecanoyl-sn-glycerol 3-phosphate O-acyltransferase (n-C14:0) (AGPAT140), EC 2.3.1.51
   1-tetradecanoyl-sn-glycerol 3-phosphate + Myristoyl-ACP (n-C14:0ACP) => acyl carrier protein + 1,2-ditetradecanoyl-sn-glycerol 3-phosphate  (cytoplasm)
   Genes: HMPREF1448_RS09580 or WP_000841244.1

126. glycerol-3-phosphate acyltransferase (C14:1) (G3PAT141), EC 2.3.1.15
   Glycerol 3-phosphate + cis-tetradec-7-enoyl-[acyl-carrier protein] (n-C14:1) => 1-tetradec-7-enoyl-sn-glycerol 3-phosphate + acyl carrier protein  (cytoplasm)
   Genes: WP_025448777.1 or (HMPREF1448_RS06080 and HMPREF1448_RS06565)

127. 1-tetradec-7-enoyl-sn-glycerol 3-phosphate O-acyltransferase (n-C14:1) (AGPAT141), EC 2.3.1.51
   1-tetradec-7-enoyl-sn-glycerol 3-phosphate + cis-tetradec-7-enoyl-[acyl-carrier protein] (n-C14:1) => acyl carrier protein + 1,2-ditetradec-7-enoyl-sn-glycerol 3-phosphate  (cytoplasm)
   Genes: WP_000841244.1 or HMPREF1448_RS09580

128. glycerol-3-phosphate acyltransferase (C16:0) (G3PAT160), EC 2.3.1.15
   Glycerol 3-phosphate + Palmitoyl-ACP (n-C16:0ACP) => 1-hexadecanoyl-sn-glycerol 3-phosphate + acyl carrier protein  (cytoplasm)
   Genes: WP_025448777.1 or (HMPREF1448_RS06565 and HMPREF1448_RS06080)

129. 1-hexadecanoyl-sn-glycerol 3-phosphate O-acyltransferase (n-C16:0) (AGPAT160), EC 2.3.1.51
   1-hexadecanoyl-sn-glycerol 3-phosphate + Palmitoyl-ACP (n-C16:0ACP) => acyl carrier protein + 1,2-dihexadecanoyl-sn-glycerol 3-phosphate  (cytoplasm)
   Genes: HMPREF1448_RS09580 or WP_000841244.1

130. glycerol-3-phosphate acyltransferase (C16:1) (G3PAT161), EC 2.3.1.15
   Glycerol 3-phosphate + cis-hexadec-9-enoyl-[acyl-carrier protein] (n-C16:1) => 1-hexadec-9-enoyl-sn-glycerol 3-phosphate + acyl carrier protein  (cytoplasm)
   Genes: WP_025448777.1 or (HMPREF1448_RS06080 and HMPREF1448_RS06565)

131. 1-hexadec-7-enoyl-sn-glycerol 3-phosphate O-acyltransferase (n-C16:1) (AGPAT161), EC 2.3.1.51
   1-hexadec-9-enoyl-sn-glycerol 3-phosphate + cis-hexadec-9-enoyl-[acyl-carrier protein] (n-C16:1) => acyl carrier protein + 1,2-dihexadec-9-enoyl-sn-glycerol 3-phosphate  (cytoplasm)
   Genes: HMPREF1448_RS09580 or WP_000841244.1

132. glycerol-3-phosphate acyltransferase (C18:0) (G3PAT180), EC 2.3.1.15
   Glycerol 3-phosphate + Octadecanoyl-ACP (n-C18:0ACP) => 1-octadecanoyl-sn-glycerol 3-phosphate + acyl carrier protein  (cytoplasm)
   Genes: WP_025448777.1 or (HMPREF1448_RS06080 and HMPREF1448_RS06565)

133. 1-octadecanoyl-sn-glycerol 3-phosphate O-acyltransferase (n-C18:0) (AGPAT180), EC 2.3.1.51
   1-octadecanoyl-sn-glycerol 3-phosphate + Octadecanoyl-ACP (n-C18:0ACP) => acyl carrier protein + 1,2-dioctadecanoyl-sn-glycerol 3-phosphate  (cytoplasm)
   Genes: WP_000841244.1 or HMPREF1448_RS09580

134. glycerol-3-phosphate acyltransferase (C18:1) (G3PAT181), EC 2.3.1.15
   Glycerol 3-phosphate + cis-octadec-11-enoyl-[acyl-carrier protein] (n-C18:1) => 1-octadec-11-enoyl-sn-glycerol 3-phosphate + acyl carrier protein  (cytoplasm)
   Genes: WP_025448777.1 or (HMPREF1448_RS06565 and HMPREF1448_RS06080)

135. 1-octadec-7-enoyl-sn-glycerol 3-phosphate O-acyltransferase (n-C18:1) (AGPAT181), EC 2.3.1.51
   1-octadec-11-enoyl-sn-glycerol 3-phosphate + cis-octadec-11-enoyl-[acyl-carrier protein] (n-C18:1) => acyl carrier protein + 1,2-dioctadec-11-enoyl-sn-glycerol 3-phosphate  (cytoplasm)
   Genes: HMPREF1448_RS09580 or WP_000841244.1

136. Glycerol-3-Phosphate Dehydrogenase (NAD) (G3PD1), EC 1.1.1.94
   Glycerol 3-phosphate + Nicotinamide adenine dinucleotide <=> Dihydroxyacetone phosphate + proton + Nicotinamide adenine dinucleotide - reduced  (cytoplasm)
   Genes: HMPREF1448_RS09150 or HMPREF1448_RS09150

137. glycerol-3-phosphate dehydrogenase (NADP) (G3PD2), EC 1.1.1.94
   Glycerol 3-phosphate + Nicotinamide adenine dinucleotide phosphate => Dihydroxyacetone phosphate + proton + Nicotinamide adenine dinucleotide phosphate - reduced  (cytoplasm)
   Genes: HMPREF1448_RS09150 or HMPREF1448_RS09150

138. Phosphatidylcholine:Sterol O-Acyltransferase (HMR_0634), EC 2.3.1.43
   cholesterol + Phosphatidylcholine => lysophosphatidylcholine + cholesterol ester  (cytoplasm)
   Genes: HMPREF1448_RS05110

139. Lysolecithin 2,3-acylmutase (LPCHOL23AM)
   2-Acyl-Sn-Glycero-3-Phosphocholine <=> lysophosphatidylcholine  (cytoplasm)
   Genes: WP_001952720.1 or HMPREF1448_RS02910 or HMPREF1448_RS04015

140. anteisoheptadecanoyl-Diacylglycerol kinase (IAHDGK), EC 2.7.1.107
   1,2-Dianteisoheptadecanoyl-sn-glycerol + ATP => ADP + proton + 1,2-dianteisoheptadecanoyl-sn-glycerol 3-phosphate (14-methyl-hexadecanoyl, anteiso-C17)  (cytoplasm)
   Genes: HMPREF1448_RS05700 or WP_001279217.1

141. anteisopentadecanoyl-Diacylglycerol kinase (IAPDGK), EC 2.7.1.107
   1,2-Dianteisopentadecanoyl-sn-glycerol + ATP => ADP + proton + 1,2-dianteisopentadecanoyl-sn-glycerol 3-phosphate (12-methyl-tetradecanoyl, anteiso-C15)  (cytoplasm)
   Genes: HMPREF1448_RS05700 or WP_001279217.1

142. isoheptadecanoyl-Diacylglycerol kinase (IHDGK), EC 2.7.1.107
   1,2-Diisoheptadecanoyl-sn-glycerol + ATP => ADP + proton + 1,2-diisoheptadecanoyl-sn-glycerol 3-phosphate (15-methyl-hexadecanoyl, iso-C17)  (cytoplasm)
   Genes: HMPREF1448_RS05700 or WP_001279217.1

143. isohexadecanoyl-Diacylglycerol kinase (IHXDGK), EC 2.7.1.107
   1,2-Diisohexadecanoyl-sn-glycerol + ATP => ADP + proton + 1,2-diisohexadecanoyl-sn-glycerol 3-phosphate (14-methyl-pentadecanoyl, iso-C16)  (cytoplasm)
   Genes: HMPREF1448_RS05700 or WP_001279217.1

144. isopentadecanoyl-Diacylglycerol kinase (IPDGK), EC 2.7.1.107
   1,2-Diisopentadecanoyl-sn-glycerol + ATP => ADP + proton + 1,2-diisopentadecanoyl-sn-glycerol 3-phosphate (13-methyl-tetradecanoyl, iso-C15)  (cytoplasm)
   Genes: WP_001279217.1 or HMPREF1448_RS05700

145. isotetradecanoyl-Diacylglycerol kinase (ITDGK), EC 2.7.1.107
   1,2-Diisotetradecanoyl-sn-glycerol + ATP => ADP + proton + 1,2-diisotetradecanoyl-sn-glycerol 3-phosphate (12-methyl-tridecanoyl, iso-C14)  (cytoplasm)
   Genes: HMPREF1448_RS05700 or WP_001279217.1

146. CTP:N-methylethanolamine-phosphate cytidylyltransferase (MEAPCT)
   N-methylethanolaminium phosphate(1-) + CTP + proton <=> CDP-N-methylethanolamine + Diphosphate  (cytoplasm)
   Genes: HMPREF1448_RS07920

147. Phosphoethanolamine Cytidyltransferase (PETHCT), EC 2.7.7.14
   CTP + O-phosphonatoethanaminium(1-) + proton => CDP-ethanolamine(1-) + Diphosphate  (cytoplasm)
   Genes: HMPREF1448_RS03210

148. Alkyl Acylglycerol Phosphoethanolamine Transferase (AGLPET)
   1-alkyl 2-acylglycerol + CDP-ethanolamine(1-) + proton => 1-alkyl 2-acylglycerol 3-phosphoethanolamine + CMP + Water  (cytoplasm)
   Genes: WP_000967151.1 or HMPREF1448_RS10265